Lactobacillus jensenii strain SNUV360 (Tjmoutinho/Lactobacillus): Valine, leucine and isoleucine degradation
Organism: Lactobacillus jensenii
4 reactions and 2 genes.
The model file names no subsystems; reactions are grouped by the subsystem or pathway that their identifiers have in BiGG, VMH, KEGG or MetaCyc, so a group may be only a fragment of its pathway.

1. (2S,3S)-3-hydroxy-2-methylbutanoyl-CoA:NAD+ oxidoreductase (rxn02933_c), EC 1.1.1.178, 1.1.1.35
   NAD + 2-methyl-3-hydroxy-butyryl-CoA <=> NADH + H+ + 2-Methylacetoacetyl-CoA  (cytosol)
   Genes: 109790__SBML_DOT!SBML_DOT__peg_._1370 or 109790__SBML_DOT!SBML_DOT__peg_._1370

2. acetyl-CoA:propanoyl-CoA 2-C-acetyltransferase (rxn00676_c), EC 2.3.1.16, 2.3.1.9
   Acetyl-CoA + Propionyl-CoA <=> CoA + 2-Methylacetoacetyl-CoA  (cytosol)
   Genes: 109790__SBML_DOT!SBML_DOT__peg_._607

3. (2S,3S)-3-Hydroxy-2-methylbutanoyl-CoA hydro-liase (rxn02934_c), EC 4.2.1.17
   2-methyl-3-hydroxy-butyryl-CoA => H2O + Tiglyl-CoA  (cytosol)

4. L-leucine:NAD+ oxidoreductase(deaminating) (rxn00804_c), EC 1.4.1.9
   H2O + NAD + L-Leucine => NADH + NH3 + H+ + 4MOP  (cytosol)

Genes: 109790__SBML_DOT!SBML_DOT__peg_._1370, 109790__SBML_DOT!SBML_DOT__peg_._607